Methionine Metabolism in an organism or community that the file does not name
Subsystem of SRR9220659.asm1 (Gibbons-Lab/2021_microbiome_course_data), a genome-scale metabolic model of an organism or community that the file does not name. It holds 32 reactions and 26 genes.
The model file names no subsystems; reactions are grouped by the subsystem or pathway that their identifiers have in BiGG, VMH, KEGG or MetaCyc, so a group may be only a fragment of its pathway.

- 1,2-Dihydroxy-5-(methylthio)pent-1-en-3-one + O2 => 4-Methylthio-2-oxobutanoate + Formate + H+ in the cytosol. Acireductone dioxygenase (EC 1.13.11.54), no gene assigned. Rhea 24504, 24505; KEGG R07364; MetaNetX MNXR95227.
- 4-Methylthio-2-oxobutanoate + L-Glutamate <=> 2-Oxoglutarate + H+ + L-Methionine in the cytosol. Methionine transaminase (EC 2.6.1.5, 2.6.1.57), encoded by k141_133_48 or k141_98_132. Rhea 25796, 25797; KEGG R07396; MetaNetX MNXR95923.
- ATP + H2O + L-Methionine => S-Adenosyl-L-methionine + Phosphate + Diphosphate in the cytosol. Methionine adenosyltransferase (EC 2.5.1.6), encoded by k141_172_36. Rhea 21080, 21081; KEGG R00177; MetaNetX MNXR101407.
- S-Adenosyl-L-methionine + Cytosine <=> 5-Methylcytosine + S-Adenosyl-L-homocysteine + H+ in the cytosol. Cytosine 5 methyltransferase (EC 2.1.1.37), encoded by k141_193_346. MetaNetX MNXR97062.
- S-Adenosyl-L-homocysteine + H2O => Adenine + S-Ribosyl-L-homocysteine in the cytosol. S-adenosylhomocysteine nucleosidase (EC 3.2.2.9), encoded by k141_50_322 or k141_50_323. Rhea 17805, 17806; KEGG R00194; MetaNetX MNXR95625.
- S-Ribosyl-L-homocysteine => 4,5-dihydroxy-2,3-pentanedione + L-Homocysteine in the cytosol. S-ribosylhomocysteine cleavage enzyme (EC 4.4.1.21), encoded by k141_172_309. Rhea 17753, 17754; KEGG R01291; MetaNetX MNXR104026.
- ATP + 4,5-dihydroxy-2,3-pentanedione => ADP + (4S)-4-hydroxy-5-phosphonooxypentane-2,3-dione + H+ in the cytosol. Autoinducer-2 kinase, encoded by k141_115_36.
- (4S)-4-hydroxy-5-phosphonooxypentane-2,3-dione => 3-hydroxy-5-phosphonooxypentane-2,4-dione in the cytosol. Phospho-AI-2 isomerase, encoded by k141_115_29.
- CoA + 3-hydroxy-5-phosphonooxypentane-2,4-dione => Acetyl-CoA + Dihydroxyacetone phosphate in the cytosol. 3-hydroxy-2,4-pentadione 5-phosphate thiolase, encoded by k141_115_30.
- Acetyl-CoA + L-Homoserine => O Acetyl L homoserine + CoA in the cytosol. Homoserine O trans acetylase (EC 2.3.1.31), encoded by k141_111_3 or k141_133_2. Rhea 13701, 13702; KEGG R01776; MetaNetX MNXR100736.
- O Acetyl L homoserine + Methanethiol => Acetate + H+ + L-Methionine in the cytosol. O acetylhomoserine  thiol  lyase (EC 2.5.1.49), encoded by k141_138_85. Rhea 10048, 10049; KEGG R00651; MetaNetX MNXR95634.
- O Acetyl L homoserine + L-Cysteine <=> Acetate + L-Cystathionine + H+ in the cytosol. Metb1 (rev) (EC 2.5.1.48), encoded by k141_89_108. Rhea 30931, 30932; KEGG R03217; MetaNetX MNXR95637.
- L-Cystathionine + H2O => 2-Oxobutanoate + L-Cysteine + Ammonium in the cytosol. Cystathionine g lyase (EC 4.4.1.1), encoded by k141_111_3 or k141_89_108. Rhea 14005, 14006; KEGG R01001; MetaNetX MNXR97012.
- L-Cysteine + O-Succinyl-L-homoserine => L-Cystathionine + H+ + Succinate in the cytosol. O-succinylhomoserine lyase (L-cysteine) (EC 2.5.1.48), encoded by k141_89_108. Rhea 20397, 20398; KEGG R03260; MetaNetX MNXR104380.
- L-Cystathionine + H2O => L-Homocysteine + Ammonium + Pyruvate in the cytosol. Cystathionine b-lyase (EC 4.4.1.8), encoded by k141_111_3 or k141_193_11 or k141_89_108. Rhea 13965, 13966; KEGG R01286; MetaNetX MNXR96469.
- S-Adenosyl-L-homocysteine + H2O <=> Adenosine + L-Homocysteine in the cytosol. Adenosylhomocysteinase (EC 3.3.1.1), encoded by k141_50_322. Rhea 21708, 21709; KEGG R00192; MetaNetX MNXR95492.
- L-Homocysteine + L-Serine => L-Cystathionine + H2O in the cytosol. Cystathionine beta synthase (EC 4.2.1.22), encoded by k141_138_85. Rhea 10112, 10113; KEGG R01290; MetaNetX MNXR97019.
- S-Adenosyl-L-methionine + L-Homocysteine => S-Adenosyl-L-homocysteine + H+ + L-Methionine in the cytosol. Homocysteine S-methyltransferase (EC 2.1.1.10), encoded by k141_133_8 or k141_50_247. Rhea 21820, 21821; KEGG R00650; MetaNetX MNXR100577.
- H2O + L-Methionine => 2-Oxobutanoate + Methanethiol + Ammonium in the cytosol. Methionine g lyase (EC 4.4.1.11), encoded by k141_89_108. Rhea 23800, 23801; KEGG R00654; MetaNetX MNXR101474.
- L-Homocysteine + 5 Methyltetrahydropteroyltri L glutamate C25H36N8O12 <=> Tetrahydropteroyltri L glutamate C24H34N8O12 + L-Methionine in the cytosol. MS_1, encoded by k141_1_103.
- L-Homocysteine + S-Methyl-L-methionine => H+ + 2 L-Methionine in the cytosol. Homocysteine Methyltransferase (EC 2.1.1.10), no gene assigned. Rhea 26337, 26338; KEGG R11063; MetaNetX MNXR100578.
- 5-Methyltetrahydrofolate + L-Homocysteine => H+ + L-Methionine + 5,6,7,8-Tetrahydrofolate in the cytosol. Methionine synthase (EC 2.1.1.13), encoded by k141_133_8 or k141_63_20 or (k141_133_8 and k141_63_20). Rhea 11172, 11173; KEGG R00946; MetaNetX MNXR101481.
- L-Homocysteine + 5 Methyltetrahydropteroyltri L glutamate C25H36N8O12 => Tetrahydropteroyltri L glutamate C24H34N8O12 + L-Methionine in the cytosol. 5 methyltetrahydropteroyltriglutamate homocysteine S methyltransferase (EC 2.1.1.14), encoded by k141_63_20. Rhea 21196, 21197; KEGG R04405; MetaNetX MNXR101555.
- Hydrogen sulfide + O-Succinyl-L-homoserine <=> L-Homocysteine + Succinate + H+ in the cytosol. O succinylhomoserine lyase  H2S (EC 2.5.1.-, 2.5.1.48), encoded by k141_111_3 or k141_89_108. Rhea 27826, 27827; KEGG R01288; MetaNetX MNXR104382.
- Hydrogen sulfide + O-Succinyl-L-homoserine <=> H+ + L-Homocysteine + Succinate in the cytosol. O-succinylhomoserine lyase (H2S) (EC 2.5.1.-, 2.5.1.48), encoded by k141_111_3 or k141_89_108. Rhea 27826, 27827; KEGG R01288; MetaNetX MNXR104382.
- O Acetyl L homoserine + Hydrogen sulfide => Acetate + H+ + L-Homocysteine in the cytosol. O acetylhomoserine  thiol  lyase (EC 2.5.1.49), encoded by k141_111_3 or k141_89_108. Rhea 27822, 27823; KEGG R01287; MetaNetX MNXR95631.
- 4,5-dihydroxy-2,3-pentanedione => (2R,4S)-2-methyl-2,4-dihydroxydihydrofuran-3-one in the cytosol. 4,5-dihydroxy-2,3-pentanedione cyclization (spontaneous), spontaneous (no gene). Rhea 35155, 35156; MetaNetX MNXR97442.
- H2O + (2R,4S)-2-methyl-2,4-dihydroxydihydrofuran-3-one => (2R,4S)-2-methyl-2,3,3,4-tetrahydroxytetrahydrofuran in the cytosol. (2R,4S)-2-methyl-2,3,3,4-tetrahydroxytetrahydrofuran synthesis (spontaneous), spontaneous (no gene). Rhea 35159, 35160; MetaNetX MNXR101756.
- L-Homoserine + Succinyl-CoA => CoA + O-Succinyl-L-homoserine in the cytosol. Homoserine O-succinyltransferase (EC 2.3.1.46), encoded by k141_133_2. Rhea 22008, 22009; KEGG R01777; MetaNetX MNXR100741.
- H2O + O-Succinyl-L-homoserine => 2-Oxobutanoate + H+ + Ammonium + Succinate in the cytosol. O succinylhomoserine lyase  elimination   reversible (EC 2.5.1.48, 4.2.99.9), encoded by k141_89_108. KEGG R00999; MetaNetX MNXR104384.
- L-Methionine Sulfoxide + Reduced thioredoxin => H2O + L-Methionine + Oxidized thioredoxin in the cytosol. L-methionine-S-oxide reductase (EC 1.8.4.13, 1.8.4.14), encoded by k141_178_50 or (k141_178_50 and k141_42_6) or (k141_178_50 and k141_63_65) or (k141_178_50 and k141_87_14) or (k141_193_219 and k141_42_6) or (k141_193_219 and k141_63_65) or (k141_193_219 and k141_87_14) or (k141_42_6 and k141_78_6) or (k141_63_65 and k141_78_6). KEGG R02025; MetaNetX MNXR101484.
- L-methionine-R-sulfoxide + Reduced thioredoxin => H2O + L-Methionine + Oxidized thioredoxin in the cytosol. L-methionine-R-sulfoxide reductase (EC 1.8.4.14), encoded by k141_178_50 or k141_193_166 or k141_42_6 or k141_63_65 or (k141_178_50 and k141_42_6) or (k141_178_50 and k141_63_65) or (k141_178_50 and k141_87_14) or (k141_193_166 and k141_42_6) or (k141_193_166 and k141_63_65) or (k141_193_219 and k141_42_6) or (k141_193_219 and k141_63_65) or (k141_193_219 and k141_87_14). KEGG R07608; MetaNetX MNXR138594.

Genes: k141_50_322, k141_50_323, k141_138_85, k141_111_3, k141_89_108, k141_115_36, k141_133_48, k141_98_132, k141_193_11, k141_193_346, k141_133_8, k141_50_247, k141_133_2, k141_172_36, k141_63_20, k141_178_50, k141_42_6, k141_63_65, k141_87_14, k141_193_219, k141_78_6, k141_193_166, k141_1_103, k141_115_29, k141_115_30, k141_172_309